One subsystem of EMBL GEMs Ramlibacter tataouinensis TTB310, a genome-scale metabolic model of Ramlibacter tataouinensis TTB310: 132 reactions and 112 genes.
The model file names no subsystems; reactions are grouped by the subsystem or pathway that their identifiers have in BiGG, VMH, KEGG or MetaCyc, so a group may be only a fragment of its pathway.

- 4-amino-4-deoxychorismate => 4-Aminobenzoate + H+ + Pyruvate in the cytosol. 4-aminobenzoate synthase (EC 4.1.3.38), encoded by WP_013901309.1.
- 4-Aminobenzoate + 6-hydroxymethyl-dihydropterin pyrophosphate => Dihydropteroate + Diphosphate in the cytosol. Dihydropteroate synthase (EC 2.5.1.15), encoded by WP_041675242.1.
- ATP + Dihydropteroate + L-Glutamate => ADP + 7,8-Dihydrofolate + H+ + Phosphate in the cytosol. Dihydrofolate synthase (EC 6.3.2.17), encoded by WP_013900384.1.
- 7,8-Dihydrofolate + H+ + NADPH <=> NADP+ + 5,6,7,8-Tetrahydrofolate in the cytosol. Dihydrofolate reductase (EC 1.5.1.3), encoded by WP_013900772.1.
- Glyceraldehyde 3-phosphate + H+ + Pyruvate => CO2 + 1-deoxy-D-xylulose 5-phosphate in the cytosol. 1-deoxy-D-xylulose 5-phosphate synthase (EC 2.2.1.7), encoded by WP_013900630.1.
- 1-deoxy-D-xylulose 5-phosphate + H+ + NADPH => 2-C-methyl-D-erythritol 4-phosphate + NADP+ in the cytosol. 1-deoxy-D-xylulose reductoisomerase (EC 1.1.1.267), encoded by WP_013901071.1.
- 2-C-methyl-D-erythritol 4-phosphate + CTP + H+ => 4-(cytidine 5'-diphospho)-2-C-methyl-D-erythritol + Diphosphate in the cytosol. 2-C-methyl-D-erythritol 4-phosphate cytidylyltransferase (EC 2.7.7.60), encoded by WP_041675229.1.
- 4-(cytidine 5'-diphospho)-2-C-methyl-D-erythritol + ATP => 2-phospho-4-(cytidine 5'-diphospho)-2-C-methyl-D-erythritol + ADP + H+ in the cytosol. 4-(cytidine 5'-diphospho)-2-C-methyl-D-erythritol kinase (EC 2.7.1.148), encoded by WP_013902671.1.
- 2-phospho-4-(cytidine 5'-diphospho)-2-C-methyl-D-erythritol => 2-C-methyl-D-erythritol 2,4-cyclodiphosphate + CMP in the cytosol. 2-C-methyl-D-erythritol 2,4-cyclodiphosphate synthase (EC 4.6.1.12), encoded by WP_013901049.1.
- 2-C-methyl-D-erythritol 2,4-cyclodiphosphate + NADH => 1-hydroxy-2-methyl-2-(E)-butenyl 4-diphosphate + H2O + NAD+ in the cytosol. 2C-methyl-D-erythritol 2,4 cyclodiphosphate dehydratase, encoded by WP_013901217.1.
- H+ + 1-hydroxy-2-methyl-2-(E)-butenyl 4-diphosphate + NADH => Dimethylallyl diphosphate + H2O + NAD+ in the cytosol. 1-hydroxy-2-methyl-2-(E)-butenyl 4-diphosphate reductase (dmpp) (EC 1.17.1.2), encoded by WP_013900683.1 or WP_013902371.1.
- Dimethylallyl diphosphate + Isopentenyl diphosphate => Geranyl diphosphate + Diphosphate in the cytosol. Dimethylallyltranstransferase (EC 2.5.1.1), encoded by WP_013900088.1 or WP_041675131.1.
- Geranyl diphosphate + Isopentenyl diphosphate => Farnesyl diphosphate + Diphosphate in the cytosol. Geranyltranstransferase (EC 2.5.1.10), encoded by WP_013900088.1 or WP_013900896.1 or WP_041675131.1.
- Farnesyl diphosphate + H2O + Protoheme => Heme O + Diphosphate in the cytosol. Heme O synthase (EC 2.5.1.-), encoded by WP_013902710.1.
- Farnesyl diphosphate + 5 Isopentenyl diphosphate => All-trans-Octaprenyl diphosphate + 5 Diphosphate in the cytosol. Octaprenyl pyrophosphate synthase (EC 2.5.1.90), encoded by WP_049871302.1.
- 1,4-Dihydroxy-2-naphthoate + All-trans-Octaprenyl diphosphate => 2-Demethylmenaquinone 8 + CO2 + H+ + Diphosphate in the cytosol. 1,4-dihydroxy-2-naphthoate octaprenyltransferase, no gene assigned.
- 2-Demethylmenaquinone 8 + S-Adenosyl-L-methionine => S-Adenosyl-L-homocysteine + H+ + Menaquinone 8 in the cytosol. S-adenosylmethione:2-demethylmenaquinone methyltransferase, encoded by WP_013902047.1 or WP_041675667.1.
- L-Aspartate + Menaquinone 8 => H+ + Iminoaspartate + Menaquinol 8 in the cytosol. L-aspartate oxidase, encoded by WP_013902408.1.
- Dihydroxyacetone phosphate + Iminoaspartate => 2 H2O + Phosphate + Quinolinate in the cytosol. Quinolinate synthase (EC 2.5.1.72), encoded by WP_013902410.1.
- 2 H+ + 5-Phospho-alpha-D-ribose 1-diphosphate + Quinolinate => CO2 + Nicotinate D-ribonucleotide + Diphosphate in the cytosol. Nicotinate-nucleotide diphosphorylase (carboxylating) (EC 2.4.2.19), encoded by WP_013902411.1.
- 4-Hydroxybenzoate + All-trans-Octaprenyl diphosphate => 3-Octaprenyl-4-hydroxybenzoate + Diphosphate in the cytosol. Hydroxybenzoate octaprenyltransferase (EC 2.5.1.39), encoded by WP_013902967.1.
- 3-Octaprenyl-4-hydroxybenzoate + H+ => 2-Octaprenylphenol + CO2 in the cytosol. Octaprenyl-hydroxybenzoate decarboxylase (EC 4.1.1.98), no gene assigned.
- 2-Octaprenylphenol + 0.5 O2 => 2-Octaprenyl-6-hydroxyphenol in the cytosol. 2-Octaprenylphenol hydroxylase, encoded by WP_013902461.1.
- Farnesyl diphosphate + 8 Isopentenyl diphosphate => 8 Diphosphate + Undecaprenyl diphosphate in the cytosol. Undecaprenyl diphosphate synthase (EC 2.5.1, 2.5.1.31, 2.5.1.), encoded by WP_013901069.1.
- Isopentenyl diphosphate <=> Dimethylallyl diphosphate in the cytosol. Isopentenyl-diphosphate D-isomerase (EC 5.3.3.2), encoded by WP_013902525.1.
- H+ + 1-hydroxy-2-methyl-2-(E)-butenyl 4-diphosphate + NADH => H2O + Isopentenyl diphosphate + NAD+ in the cytosol. 1-hydroxy-2-methyl-2-(E)-butenyl 4-diphosphate reductase (ipdp) (EC 1.17.1.2), encoded by WP_013900683.1 or WP_013902371.1.
- 1-deoxy-D-xylulose 5-phosphate + NAD+ + O-Phospho-4-hydroxy-L-threonine => CO2 + H+ + 2 H2O + NADH + Pyridoxine 5'-phosphate + Phosphate in the cytosol. Pyridoxine 5'-phosphate synthase, encoded by WP_013900154.1 and WP_013902172.1.
- O2 + Pyridoxine 5'-phosphate => Hydrogen peroxide + Pyridoxal 5'-phosphate in the cytosol. Pyridoxine 5'-phosphate oxidase (EC 1.4.3.5), encoded by WP_013900436.1 or WP_013901062.1.
- D-Alanine + Pyridoxal 5'-phosphate => Pyridoxamine 5'-phosphate + Pyruvate in the cytosol. D-alanine transaminase, encoded by WP_013900855.1.
- H2O + Pyridoxamine 5'-phosphate => Phosphate + Pyridoxamine in the cytosol. Hypothetical enyme (EC 3.1.3.74), no gene assigned.
- H2O + O2 + Pyridoxamine 5'-phosphate => Hydrogen peroxide + Ammonium + Pyridoxal 5'-phosphate in the cytosol. Pyridoxamine 5'-phosphate oxidase (EC 1.4.3.5), encoded by WP_013900436.1 or WP_013901062.1.
- L-Alanine + Pyridoxal 5'-phosphate => Pyridoxamine 5'-phosphate + Pyruvate in the cytosol. Alanine transaminase, encoded by WP_013900855.1.
- ATP + L-Cysteine + 1-deoxy-D-xylulose 5-phosphate + L-Tyrosine => 4-Methyl-5-(2-phosphoethyl)-thiazole + L-Alanine + AMP + CO2 + H+ + H2O + Diphosphate + 4-Hydroxy-benzyl alcohol in the cytosol. Thiazole phosphate synthesis, encoded by WP_013902943.1.
- 2-Methyl-4-amino-5-hydroxymethylpyrimidine diphosphate + 4-Methyl-5-(2-phosphoethyl)-thiazole + H+ => Diphosphate + Thiamin monophosphate in the cytosol. Thiamine-phosphate diphosphorylase (EC 2.5.1.3), encoded by WP_013901607.1 or WP_081466347.1.
- ATP + Thiamin monophosphate => ADP + Thiamine diphosphate in the cytosol. Thiamine-phosphate kinase (EC 2.7.4.16), encoded by WP_013902943.1.
- H2O + Thiamine diphosphate => H+ + Phosphate + Thiamin monophosphate in the cytosol. Thiamin pyrophosphatase (EC 3.6.1.15), encoded by WP_013899503.1.
- 2-Demethylmenaquinol 8 + S-Adenosyl-L-methionine => S-Adenosyl-L-homocysteine + H+ + Menaquinol 8 in the cytosol. S-adenosylmethione:2-demthylmenaquinole methyltransferase (menaquinone 8) (EC 2.1.1.163), encoded by WP_041675667.1.
- L-Aspartate + Ubiquinone-8 => H+ + Iminoaspartate + Ubiquinol-8 in the cytosol. L-aspartate oxidase, encoded by WP_013902408.1.
- L-Aspartate + Fumarate => H+ + Iminoaspartate + Succinate in the cytosol. L-aspartate oxidase (EC 1.5.99), encoded by WP_013902408.1.
- L-Aspartate + O2 => H+ + Hydrogen peroxide + Iminoaspartate in the cytosol. L-aspartate oxidase (EC 1.4.3.16), encoded by WP_013902408.1.
- Dethiobiotin + 2 Sulfur <=> Biotin + Hydrogen sulfide in the cytosol. Biotin synthase (EC 2.8.1.6), no gene assigned.
- ATP + Cobinamide + H+ <=> Adenosyl cobinamide + Inorganic triphosphate in the cytosol. Cobinamide adenyltransferase (EC 2.5.1.17), encoded by WP_013900966.1.
- ATP + Cob(I)alamin + H+ <=> Adenosylcobalamin + Inorganic triphosphate in the cytosol. Cob(I)alamin adenosyltransferase (EC 2.5.1.17), encoded by WP_013900966.1.
- ATP + Cobinamide + H2O => Adenosyl cobinamide + Phosphate + Diphosphate in the cytosol. Cobinamide adenyltransferase, encoded by WP_013900966.1.
- ATP + Cob(I)alamin + H2O => Adenosylcobalamin + Phosphate + Diphosphate in the cytosol. Cob(I)alamin adenosyltransferase (EC 2.5.1.17), encoded by WP_013900966.1.
- GTP + H2O => Cyclic pyranopterin monophosphate + Diphosphate in the cytosol. Cyclic pyranopterin monophosphate synthase (EC 4.1.99.18), encoded by WP_013901642.1 and WP_041675771.1.
- Cyclic pyranopterin monophosphate + Cu2+ + 2 MoaD Protein with thiocarboxylate => 5 H+ + 2 MoaD Protein with carboxylate + Molybdopterin in the cytosol. Molybdopterin synthase, encoded by WP_013901728.1 and WP_041676383.1.
- ATP + H+ + MoaD Protein with carboxylate => MoaD Protein with bound AMP + Diphosphate in the cytosol. Molybdopterin synthase sulfurylase, encoded by WP_013902422.1.
- IscS with bound sulfur + MoaD Protein with bound AMP + NADH => AMP + IscS sulfur acceptor protein + MoaD Protein with thiocarboxylate + NAD+ in the cytosol. MoaD sulfuration (nadh, assumed), encoded by WP_013901159.1 and WP_013901728.1.
- L-Cysteine + IscS sulfur acceptor protein => L-Alanine + IscS with bound sulfur in the cytosol. ISC Cysteine desulfuration, encoded by WP_013901159.1.
- [2Fe-1S] desulfurated iron-sulfur cluster + IscS with bound sulfur + IscU scaffold protein => 4 H+ + IscS sulfur acceptor protein + IscU with bound [2Fe-2S] cluster in the cytosol. ISC [2Fe-2S] regeneration, encoded by WP_013901159.1 and WP_013901160.1.
- FADH2 + 2 Fe2+ + 2 IscS with bound sulfur + IscU with bound [2Fe-2S] cluster => FAD + 6 H+ + 2 IscS sulfur acceptor protein + IscU with two bound [2Fe-2S] clusters in the cytosol. ISC [2Fe-2S] Synthesis II, encoded by WP_013900108.1 and WP_013901159.1 and WP_013901160.1.
- FADH2 + 2 H+ + IscU with two bound [2Fe-2S] clusters => FAD + IscU with bound [4Fe-4S] cluster in the cytosol. ISC [4Fe-4S] Reduction, encoded by WP_013901160.1.
- 4 H+ + IscU with bound [4Fe-4S] cluster => [4Fe-4S] iron-sulfur cluster + IscU scaffold protein in the cytosol. ISC [4Fe-4S] Transfer, encoded by WP_013901160.1 and WP_041675264.1.
- [4Fe-4S] iron-sulfur cluster + 2 S-Adenosyl-L-methionine + H+ + NAD+ + Octanoate (protein bound) => [2Fe-2S] iron-sulfur cluster + 2 5'-Deoxyadenosine + 2 Fe2+ + Lipoate (protein bound) + 2 L-Methionine + NADH in the cytosol. Lipoate synthase, encoded by WP_013899654.1.
- [2Fe-2S] iron-sulfur cluster + S-Adenosyl-L-methionine + Dethiobiotin => [2Fe-1S] desulfurated iron-sulfur cluster + Biotin + 5'-Deoxyadenosine + H+ + L-Methionine in the cytosol. Biotin synthase, no gene assigned.
- 5'-Deoxyadenosine + H2O => 5'-deoxyribose + Adenine in the cytosol. 5'-deoxyadenosine nuclosidase, encoded by WP_041674938.1.
- Fe2+ + Protoporphyrin => 2 H+ + Protoheme in the cytosol. Ferrochelatase (EC 4.99.1.1), encoded by WP_013900893.1.
- 4 H+ + IscU with bound [2Fe-2S] cluster => [2Fe-2S] iron-sulfur cluster + IscU scaffold protein in the cytosol. ISC [2Fe-2S] Transfer, encoded by WP_013901160.1 and WP_041675264.1.
- ATP + H+ + Molybdopterin => Adenylated molybdopterin + Diphosphate in the cytosol. Molybdopterin adenylyltransferase (EC 2.7.7.75), encoded by WP_013902005.1.
- Molybdenum cofactor + Adenylated molybdopterin => AMP + Bis-molybdenum cofactor + Cu2+ in the cytosol. Bis-molybdenum cofactor synthase, encoded by WP_013901644.1.
- Bis-molybdenum cofactor + GTP + H+ => Bis-molybdopterin mono-guanine dinucleotide + Diphosphate in the cytosol. Bis-molybdopterin guanine dinucleotide synthase (single GDP), encoded by WP_013901643.1 or WP_013901730.1 or WP_049871313.1 or (WP_013901643.1 and WP_013901730.1).
- Bis-molybdopterin mono-guanine dinucleotide + GTP + H+ => Bis-molybdopterin guanine dinucleotide + Diphosphate in the cytosol. Bis-molybdopterin guanine dinucleotide synthase, encoded by WP_013901643.1 or WP_013901730.1 or WP_049871313.1 or (WP_013901643.1 and WP_013901730.1).
- 2 H+ + Molybdate + Adenylated molybdopterin => AMP + Cu2+ + H2O + Molybdenum cofactor in the cytosol. Molybdenum cofactor synthase, encoded by WP_013901644.1.
- D-Ribulose 5-phosphate => 3,4-dihydroxy-2-butanone 4-phosphate + Formate + H+ in the cytosol. 3,4-Dihydroxy-2-butanone-4-phosphate synthase (EC 4.1.99.12), encoded by WP_013901450.1 or WP_013902853.1 or WP_041676246.1.
- 4-(1-D-Ribitylamino)-5-aminouracil + 3,4-dihydroxy-2-butanone 4-phosphate => 6,7-Dimethyl-8-(1-D-ribityl)lumazine + 2 H2O + Phosphate in the cytosol. Riboflavin synthase (EC 2.5.1.78), encoded by WP_013900843.1.
- 2 6,7-Dimethyl-8-(1-D-ribityl)lumazine => 4-(1-D-Ribitylamino)-5-aminouracil + Riboflavin in the cytosol. Riboflavin synthase (EC 2.5.1.9), encoded by WP_013900843.1 or WP_041675191.1.
- H+ + NADPH + Riboflavin => NADP+ + Reduced riboflavin in the cytosol. Flavin reductase (EC 1.5.1.41), encoded by WP_013900996.1.
- H+ + NADH + Riboflavin => NAD+ + Reduced riboflavin in the cytosol. Flavin reductase (NAD) (EC 1.5.1.41), encoded by WP_013900996.1.
- ATP + Riboflavin => ADP + FMN + H+ in the cytosol. Riboflavin kinase (EC 2.7.1.26), encoded by WP_013902520.1.
- ATP + FMN + H+ => FAD + Diphosphate in the cytosol. FMN adenylyltransferase (EC 2.7.7.2), encoded by WP_013902520.1.
- FMN + H+ + NADH => Reduced FMN + NAD+ in the cytosol. FMN reductase (EC 1.5.1.42), encoded by WP_013899355.1 or WP_013900996.1 or WP_013901570.1.
- FMN + H+ + NADPH => Reduced FMN + NADP+ in the cytosol. FMN reductase (EC 1.5.1.39), encoded by WP_013900996.1 or WP_013901570.1.
- H+ + O-Succinylbenzoyl-CoA => 1,4-dihydroxy-2-napthoyl-CoA + H2O in the cytosol. 1,4-dihydroxy-2-napthoyl-CoA synthase, no gene assigned.
- 1,4-dihydroxy-2-napthoyl-CoA + H2O => CoA + 1,4-Dihydroxy-2-naphthoate + H+ in the cytosol. 1,4-dihydroxy-2-napthoyl-CoA thioesterase, encoded by WP_041675190.1.
- D-Erythrose 4-phosphate + H2O + NAD+ <=> 4-Phospho-D-erythronate + 2 H+ + NADH in the cytosol. Erythrose 4-phosphate dehydrogenase (EC 1.2.1.72), encoded by WP_013903119.1.
- 4-Phospho-D-erythronate + NAD+ <=> H+ + NADH + 2-Oxo-3-hydroxy-4-phosphobutanoate in the cytosol. Erythronate 4-phosphate (4per) dehydrogenase (EC 1.1.1.290), no gene assigned.
- L-Glutamate + 2-Oxo-3-hydroxy-4-phosphobutanoate <=> 2-Oxoglutarate + O-Phospho-4-hydroxy-L-threonine in the cytosol. O-Phospho-4-hydroxy-L-threonine:2-oxoglutarate aminotransferase (EC 2.6.1.52), encoded by WP_041675610.1.
- FAD + H+ + NADH => FADH2 + NAD+ in the cytosol. FAD reductase (EC 1.5.1.45), encoded by WP_013900996.1.
- FADH2 + 2 Fe3+ => FAD + 2 Fe2+ + 2 H+ in the cytosol. Fe(III) reduction, encoded by WP_013900996.1.
- ATP + GDP => AMP + H+ + Guanosine 3',5'-bis(diphosphate) in the cytosol. GDP diphosphokinase (EC 2.7.6.5), encoded by WP_013901057.1 or WP_041675690.1.
- H2O + Guanosine 3',5'-bis(diphosphate) => GDP + Diphosphate in the cytosol. Guanosine-3',5'-bis(diphosphate) 3'-diphosphatase (EC 3.1.7.2), encoded by WP_041675690.1.
- ATP + L-Cysteine + L-Glutamate => ADP + Gamma-L-Glutamyl-L-cysteine + H+ + Phosphate in the cytosol. Gamma-glutamylcysteine synthetase (EC 6.3.2.2), encoded by WP_013902092.1.
- ATP + Gamma-L-Glutamyl-L-cysteine + Glycine => ADP + Reduced glutathione + H+ + Phosphate in the cytosol. Glutathione synthetase (EC 6.3.2.3), encoded by WP_013899542.1.
- Formaldehyde + Reduced glutathione <=> Hydroxymethylglutathione in the cytosol. Formaldehyde glutathione ligase (spontaneous) (EC 4.4.1.22), spontaneous (no gene).
- Hydroxymethylglutathione + NAD+ <=> S-Formylglutathione + H+ + NADH in the cytosol. Formaldehyde dehydrogenase (EC 1.1.1, 1.1.1.284), encoded by WP_013899397.1.
- S-Formylglutathione + H2O => Formate + Reduced glutathione + H+ in the cytosol. S-Formylglutathione hydralase (EC 3.1.2.12), encoded by WP_013899398.1.
- Oxidized glutathione + H+ + NADPH <=> 2 Reduced glutathione + NADP+ in the cytosol. Glutathione oxidoreductase (EC 1.8.1.7), no gene assigned.
- GTP + H2O => 2-Amino-4-hydroxy-6-(erythro-1,2,3-trihydroxypropyl)dihydropteridine triphosphate + Formate + H+ in the cytosol. GTP cyclohydrolase I (EC 3.5.4.16), encoded by WP_041676513.1.
- 2-Amino-4-hydroxy-6-(erythro-1,2,3-trihydroxypropyl)dihydropteridine triphosphate + H2O => Dihydroneopterin monophosphate + H+ + Diphosphate in the cytosol. Dihydroneopterin triphosphate pyrophosphatase (EC 3.6.1.67), encoded by WP_013899742.1 or WP_013900335.1 or WP_013902241.1 or WP_013902454.1.
- Dihydroneopterin monophosphate + H2O => Dihydroneopterin + Phosphate in the cytosol. Dihydroneopterin monophosphate dephosphorylase (EC 3.6.1.-), encoded by WP_013899742.1 or WP_013902241.1 or WP_041675251.1.
- Dihydroneopterin <=> 6-hydroxymethyl dihydropterin + Glycolaldehyde in the cytosol. Dihydroneopterin aldolase reversible (EC 4.1.2.25), no gene assigned.
- 6-hydroxymethyl dihydropterin + ATP => 6-hydroxymethyl-dihydropterin pyrophosphate + AMP + H+ in the cytosol. 6-hydroxymethyl-dihydropterin pyrophosphokinase (EC 2.7.6.3), encoded by WP_013902111.1.
- GTP + 3 H2O => 2,5-Diamino-6-(ribosylamino)-4-(3H)-pyrimidinone 5'-phosphate + Formate + 2 H+ + Diphosphate in the cytosol. GTP cyclohydrolase II (25drapp) (EC 3.5.4.25), encoded by WP_041676246.1.
- 2,5-Diamino-6-(ribosylamino)-4-(3H)-pyrimidinone 5'-phosphate + H+ + H2O => 5-Amino-6-(5'-phosphoribosylamino)uracil + Ammonium in the cytosol. Diaminohydroxyphosphoribosylaminopryrimidine deaminase (25drapp) (EC 3.5.4.26), encoded by WP_041675193.1.
- 5-Amino-6-(5'-phosphoribosylamino)uracil + H+ + NADPH => 5-Amino-6-(5'-phosphoribitylamino)uracil + NADP+ in the cytosol. 5-amino-6-(5-phosphoribosylamino)uracil reductase (EC 1.1.1.193), encoded by WP_041675193.1.
- 5-Amino-6-(5'-phosphoribitylamino)uracil + H2O => 4-(1-D-Ribitylamino)-5-aminouracil + Phosphate in the cytosol. Pyrimidine phosphatase (EC 3.1.3.-), encoded by WP_013899876.1.
- ATP + GTP => AMP + Guanosine 3'-diphosphate 5'-triphosphate + H+ in the cytosol. GTP diphosphokinase (EC 2.7.6.5), encoded by WP_013901057.1.
- Guanosine 3'-diphosphate 5'-triphosphate + H2O => GTP + Diphosphate in the cytosol. Guanosine 3'-diphosphate 5'-triphosphate 3'-diphosphatase (EC 3.1.7.2), encoded by WP_041675690.1.
- Guanosine 3'-diphosphate 5'-triphosphate + H2O => H+ + Phosphate + Guanosine 3',5'-bis(diphosphate) in the cytosol. Guanosine-5'-triphosphate,3'-diphosphate diphosphatase (EC 3.6.1.40), encoded by WP_013901686.1.
- 4-Amino-5-hydroxymethyl-2-methylpyrimidine + ATP => 4-Amino-2-methyl-5-phosphomethylpyrimidine + ADP + H+ in the cytosol. Hydroxymethylpyrimidine kinase (ATP) (EC 2.7.1.49), encoded by WP_013901607.1 or WP_013902762.1.
- 4-Amino-2-methyl-5-phosphomethylpyrimidine + ATP => 2-Methyl-4-amino-5-hydroxymethylpyrimidine diphosphate + ADP in the cytosol. Phosphomethylpyrimidine kinase (EC 2.7.4.7), encoded by WP_013901607.1 or WP_013902762.1.
- 2-Methyl-4-amino-5-hydroxymethylpyrimidine diphosphate + H2O => 4-Amino-2-methyl-5-phosphomethylpyrimidine + H+ + Phosphate in the cytosol. 2-Methyl-4-amino-5-hydroxymethylpyrimidine diphosphatase, encoded by WP_013899503.1.
- Chorismate <=> Isochorismate in the cytosol. Isochorismate synthase (EC 5.4.4.2), no gene assigned.
- H2O + Isochorismate => 2,3-Dihydro-2,3-dihydroxybenzoate + Pyruvate in the cytosol. Isochorismatase (EC 3.3.2.1), encoded by WP_013899518.1.
- 2,3-Dihydro-2,3-dihydroxybenzoate + NAD+ <=> 2,3-Dihydroxybenzoate + H+ + NADH in the cytosol. 2,3-dihydro-2,3-dihydroxybenzoate dehydrogenase (EC 1.3.1.28), encoded by WP_013900235.1 or WP_013903066.1.
- 2,3-Dihydroxybenzoate + ATP + H+ => (2,3-Dihydroxybenzoyl)adenylate + Diphosphate in the cytosol. 2,3-dihydroxybenzoate adenylate synthase (EC 2.7.7.58), no gene assigned.
- 3 (2,3-Dihydroxybenzoyl)adenylate + 3 L-seryl-AMP => 6 AMP + Enterochelin + 6 H+ in the cytosol. Enterochelin synthase, no gene assigned.
- H+ + Octanoyl-ACP (n-C8:0ACP) => Acyl carrier protein + Octanoate (protein bound) in the cytosol. Lipoyl(octanoyl) transferase, encoded by WP_013899655.1.
- H2O + NAD+ => AMP + 2 H+ + NMN in the cytosol. NAD diphosphatase (EC 3.6.1.9), encoded by WP_013901419.1 or WP_013902490.1.
- ATP + H+ + NMN => NAD+ + Diphosphate in the cytosol. Nicotinamide-nucleotide adenylyltransferase (EC 2.7.7.18), encoded by WP_081466239.1.
- ATP + NAD+ => ADP + H+ + NADP+ in the cytosol. NAD kinase (EC 2.7.1.23), encoded by WP_013902663.1.
- ATP + Deamino-NAD+ + Ammonium => AMP + H+ + NAD+ + Diphosphate in the cytosol. NAD synthase (nh3) (EC 6.3.1.5), encoded by WP_013899502.1 or WP_041675431.1.
- ATP + H2O + Nicotinate + 5-Phospho-alpha-D-ribose 1-diphosphate => ADP + Nicotinate D-ribonucleotide + Phosphate + Diphosphate in the cytosol. Nicotinic acid mononucleotide pyrophosphorylase (EC 6.3.4.21), encoded by WP_013902052.1.
- ATP + (R)-Pantothenate => D-4'-Phosphopantothenate + ADP + H+ in the cytosol. Pantothenate kinase (EC 2.7.1.33), encoded by WP_041675042.1.
- D-4'-Phosphopantothenate + CTP + L-Cysteine => N-((R)-4-Phosphopantothenoyl)-L-cysteine + CMP + H+ + Diphosphate in the cytosol. Phosphopantothenate-cysteine ligase (EC 6.3.2.5), encoded by WP_041675557.1.
- N-((R)-4-Phosphopantothenoyl)-L-cysteine + H+ => CO2 + Pantetheine 4'-phosphate in the cytosol. Phosphopantothenoylcysteine decarboxylase (EC 4.1.1.36), encoded by WP_041675557.1.
- ATP + H+ + Pantetheine 4'-phosphate => Dephospho-CoA + Diphosphate in the cytosol. Pantetheine-phosphate adenylyltransferase (EC 2.7.7.3), encoded by WP_013902691.1.
- ATP + Dephospho-CoA => ADP + CoA + H+ in the cytosol. Dephospho-CoA kinase (EC 2.7.1.24), encoded by WP_013902251.1 or WP_041675108.1.
- ATP + Pyridoxal => ADP + H+ + Pyridoxal 5'-phosphate in the cytosol. Pyridoxal kinase (EC 2.7.1.35), no gene assigned.
- ATP + N Ribosylnicotinamide C11H15N2O5 => ADP + H+ + NMN in the cytosol. Ribosylnicotinamide kinase (EC 2.7.1.22), encoded by WP_049871373.1.
- ATP + H+ + L-Serine <=> Diphosphate + L-seryl-AMP in the cytosol. (L-seryl)adenylate synthase, encoded by WP_049871311.1.
- Coproporphyrinogen III + 2 H+ + O2 => 2 CO2 + 2 H2O + Protoporphyrinogen IX in the cytosol. Coproporphyrinogen oxidase (O2 required) (EC 1.3.3.3), encoded by WP_013901445.1.
- 1.5 O2 + Protoporphyrinogen IX => 3 H2O + Protoporphyrin in the cytosol. Protoporphyrinogen oxidase (aerobic) (EC 1.3.3.4), encoded by WP_013899619.1 or WP_013902236.1.
- 2 S-Adenosyl-L-methionine + Coproporphyrinogen III => 2 CO2 + 2 5'-Deoxyadenosine + 2 L-Methionine + Protoporphyrinogen IX in the cytosol. Oxygen Independent coproporphyrinogen-III oxidase (EC 1.3.99.22), encoded by WP_013902633.1.
- L-Glutamate 1-semialdehyde <=> 5-Amino-4-oxopentanoate in the cytosol. Glutamate-1-semialdehyde aminotransferase (EC 5.4.3.8), encoded by WP_013902763.1.
- 2 5-Amino-4-oxopentanoate => H+ + 2 H2O + Porphobilinogen in the cytosol. Porphobilinogen synthase (EC 4.2.1.24), encoded by WP_013899618.1.
- H2O + 4 Porphobilinogen => Hydroxymethylbilane + 4 Ammonium in the cytosol. Hydroxymethylbilane synthase (EC 4.3.1.8), encoded by WP_013902202.1.
- Hydroxymethylbilane => H2O + Uroporphyrinogen III in the cytosol. Uroporphyrinogen-III synthase (EC 4.2.1.75), encoded by WP_013902201.1.
- 4 H+ + Uroporphyrinogen III => 4 CO2 + Coproporphyrinogen III in the cytosol. Uroporphyrinogen decarboxylase (uroporphyrinogen III) (EC 4.1.1.37), encoded by WP_041675968.1.
- L-Glutamyl-tRNA(Glu) + H+ + NADPH => L-Glutamate 1-semialdehyde + NADP+ + TRNA (Glu) in the cytosol. Glutamyl-tRNA reductase (EC 1.2.1.70), encoded by WP_013902234.1.
- ATP + L-Glutamate + TRNA (Glu) => AMP + L-Glutamyl-tRNA(Glu) + Diphosphate in the cytosol. Glutamyl-tRNA synthetase (EC 6.1.1.24), encoded by WP_013900389.1 or WP_081466237.1.

Subsystem: Cofactor and Prosthetic Group Biosynthesis